One subsystem of AGORA2 Enterobacter nov ERR2221289, a genome-scale metabolic model of Enterobacter nov ERR2221289, version 2.01: 10 reactions and 14 genes.

- (S)-3-hydroxybutanoyl-CoA(4-) ⇌ (R)-3-hydroxybutanoyl-CoA(4-) in the cytosol. (S)-3-Hydroxybutanoyl-coa[c] 3-epimerase (EC 5.1.2.3), encoded by ERR2221289.contigs.RAST.CDS.1284 or ERR2221289.contigs.RAST.CDS.4305. MetaNetX MNXR6494.
- Acetoacetyl-CoA + Acetate ⇌ Acetoacetate + Acetyl-CoA in the cytosol. Acetyl-CoA:acetoacetyl-CoA transferase, reversible (EC 2.8.3.8), encoded by unknown gene and ERR2221289.contigs.RAST.CDS.3347. MetaNetX MNXR340.
- (R)-Acetoin + Coenzyme A + Nicotinamide adenine dinucleotide ⇌ Acetaldehyde + Acetyl-CoA + proton + Nicotinamide adenine dinucleotide - reduced in the cytosol. acetoin dehydrogenase complex (EC 2.3.1.190), encoded by ERR2221289.contigs.RAST.CDS.5895 and unknown gene and ERR2221289.contigs.RAST.CDS.5897 and ERR2221289.contigs.RAST.CDS.5896. MetaNetX MNXR9077.
- Acetate + Butanoyl-CoA ⇌ Acetyl-CoA + Butyrate in the cytosol. Acetyl-CoA:butyrate-CoA transferase, reversible (EC 2.8.3.8), encoded by unknown gene and ERR2221289.contigs.RAST.CDS.3347. MetaNetX MNXR980.
- (S)-2-Acetolactate + proton → (R)-Acetoin + Carbon dioxide in the cytosol. acetolactate decarboxylase (EC 4.1.1.5), encoded by ERR2221289.contigs.RAST.CDS.4509. MetaNetX MNXR79588.
- R R 2 3 Butanediol + Nicotinamide adenine dinucleotide ⇌ (R)-Acetoin + proton + Nicotinamide adenine dinucleotide - reduced in the cytosol. R R butanediol dehydrogenase (EC 1.1.1.4), encoded by ERR2221289.contigs.RAST.CDS.4507. MetaNetX MNXR79587.
- crotonoyl-CoA(4-) + proton + Nicotinamide adenine dinucleotide - reduced ⇌ Butanoyl-CoA + Nicotinamide adenine dinucleotide in the cytosol. acyl-CoA dehydrogenase (butanoyl-CoA) (EC 1.3.8.1), encoded by ERR2221289.contigs.RAST.CDS.1930 or ERR2221289.contigs.RAST.CDS.5463. MetaNetX MNXR410.
- D-Malate + Nicotinamide adenine dinucleotide → Carbon dioxide + Nicotinamide adenine dinucleotide - reduced + Pyruvate in the cytosol. malate decarboxylating oxidoreductase (decarboxylating) (EC 1.1.1.83), encoded by ERR2221289.contigs.RAST.CDS.3752 and ERR2221289.contigs.RAST.CDS.3752. MetaNetX MNXR3382.
- (S,S)-2,3-Butanediol + Nicotinamide adenine dinucleotide ⇌ (S)-Acetoin + proton + Nicotinamide adenine dinucleotide - reduced in the cytosol. (S,S)-Butane-2,3-diol:NAD+ oxidoreductase (EC 1.1.1.76), encoded by ERR2221289.contigs.RAST.CDS.3331. MetaNetX MNXR7182.
- Water + Nicotinamide adenine dinucleotide + Succinic semialdehyde ⇌ 2 proton + Nicotinamide adenine dinucleotide - reduced + Succinate in the cytosol. succinate-semialdehyde dehydrogenase (NAD), reversible (EC 1.2.1.16, 1.2.1.24), encoded by ERR2221289.contigs.RAST.CDS.4766 or ERR2221289.contigs.RAST.CDS.2055. MetaNetX MNXR4909.

Subsystem: Butanoate metabolism